AGORA2 Citrobacter freundii ATCC 8090: Pyruvate metabolism
Organism: Citrobacter freundii ATCC 8090
28 reactions and 45 genes.

reaction | equation | compartment | EC | gene rule | PMID
2-Oxogluterate synthase | Carbon dioxide + Nicotinamide adenine dinucleotide - reduced + Succinyl-CoA -> 2-Oxoglutarate + Coenzyme A + Nicotinamide adenine dinucleotide | cytosol | 1.2.4.2, 1.8.1.4, 2.3.1.61 | 1006003.3.peg.27 or 1006003.3.peg.28 | -
alcohol dehydrogenase (glycerol) | D-Glyceraldehyde + proton + Nicotinamide adenine dinucleotide - reduced <-> Glycerol + Nicotinamide adenine dinucleotide | cytosol | 1.1.1.1 | g.23271.CDS.4688 or g.23271.CDS.3092 or g.23271.CDS.3409 or g.23271.CDS.3061 or g.23271.CDS.4120 or g.23271.CDS.2015 or g.23271.CDS.1885 | -
Lactaldehyde Dehydrogenase | Water + (S)-lactaldehyde + Nicotinamide adenine dinucleotide -> 2 proton + L-lactate + Nicotinamide adenine dinucleotide - reduced | cytosol | 1.2.1.22 | ((g.23271.CDS.1232)) or ((g.23271.CDS.3255)) or ((g.23271.CDS.3859)) | -
S lactate acetaldehyde lyase formate forming | L-lactate -> Acetaldehyde + Formate | cytosol | - | g.23271.CDS.1775 | -
acetaldehyde dehydrogenase (acetylating) | Acetaldehyde + Coenzyme A + Nicotinamide adenine dinucleotide <-> Acetyl-CoA + proton + Nicotinamide adenine dinucleotide - reduced | cytosol | 1.2.1.10 | g.23271.CDS.4688 or g.23271.CDS.4120 | -
Acetyl-CoA:carbon-dioxide ligase (ADP-forming) | Acetyl-CoA + Carboxybiotin-carboxyl-carrier protein -> Holocarboxylase (biotin covalent bound to Lys residue of apoC) + Malonyl-CoA | cytosol | 6.4.1.2 | (g.23271.CDS.2904) and (g.23271.CDS.1930) | -
Pyruvate-flavodoxin oxidoreductase (EC 1.2.7.-) | Acetyl-CoA + Carbon dioxide + Reduced ferredoxin <-> Coenzyme A + Oxidized ferredoxin + proton + Pyruvate | cytosol | 1.2.7.1 | g.23271.CDS.3764 | -
D-Lactate Dehydrogenase | D-lactate + Nicotinamide adenine dinucleotide <-> proton + Nicotinamide adenine dinucleotide - reduced + Pyruvate | cytosol | 1.1.1.28 | ((g.23271.CDS.3886 or g.23271.CDS.3226)) or ((g.23271.CDS.3886 or g.23271.CDS.3226)) | -
pyruvate formate lyase | Coenzyme A + Pyruvate -> Acetyl-CoA + Formate | cytosol | 2.3.1.54 | ((g.23271.CDS.3982 or g.23271.CDS.1068 or g.23271.CDS.4508 or g.23271.CDS.1937)) or ((g.23271.CDS.3966 or g.23271.CDS.1180 or g.23271.CDS.1005)) | -
phosphotransacetylase | Acetyl-CoA + hydrogenphosphate <-> Acetyl phosphate + Coenzyme A | cytosol | 2.3.1.8 | g.23271.CDS.2848 | -
acetate kinase | Acetate + ATP <-> Acetyl phosphate + ADP | cytosol | 2.7.2.1 | ((g.23271.CDS.4518 or g.23271.CDS.2561)) or ((g.23271.CDS.4518)) | -
acylphosphatase (2) | Acetyl phosphate + Water -> Acetate + proton + hydrogenphosphate | cytosol | 3.6.1.7 | g.23271.CDS.149 | -
Pyrophosphate:acetate phosphotransferase | Acetate + Diphosphate -> Acetyl phosphate + hydrogenphosphate | cytosol | - | g.23271.CDS.2527 or g.23271.CDS.827 or g.23271.CDS.3714 | -
pyruvate oxidase | Water + Pyruvate + Ubiquinone-8 -> Acetate + Carbon dioxide + Ubiquinol-8 | cytosol | 1.2.2.2 | g.23271.CDS.3746 | -
pyruvate decarboxylase | proton + Pyruvate -> Acetaldehyde + Carbon dioxide | cytosol | 4.1.1.1 | ((g.23271.CDS.2053)) or ((g.23271.CDS.2053)) | -
L-Lactate dehydrogenase, irreversible | 2 Ferricytochrome c + L-lactate -> 2 Ferrocytochrome C + 2 proton + Pyruvate | cytosol | - | g.23271.CDS.1462 | -
L-Lactate dehydrogenase (ubiquinone) | L-lactate + Ubiquinone-8 -> Pyruvate + Ubiquinol-8 | cytosol | 1.1.2.3 | g.23271.CDS.1462 | -
L-Lactate dehydrogenase (menaquinone) | L-lactate + Menaquinone 8 -> Menaquinol 8 + Pyruvate | cytosol | 1.1.2.3 | g.23271.CDS.1462 | -
Lactaldehyde reductase (glycolaldehyde) | glycolaldehyde + proton + Nicotinamide adenine dinucleotide - reduced <-> 1,2-Ethanediol + Nicotinamide adenine dinucleotide | cytosol | - | g.23271.CDS.3352 | -
Malic Enzyme (NADP) | L-malate + Nicotinamide adenine dinucleotide phosphate -> Carbon dioxide + Nicotinamide adenine dinucleotide phosphate - reduced + Pyruvate | cytosol | 1.1.1.40 | g.23271.CDS.2975 | -
Dihydroxyacetone phosphotransferase | glycerone + Phosphoenolpyruvate -> Dihydroxyacetone phosphate + Pyruvate | cytosol | 2.7.1.121 | ((g.23271.CDS.4507)) or ((g.23271.CDS.4507)) or ((g.23271.CDS.4507)) or ((g.23271.CDS.4307)) or ((g.23271.CDS.4507)) or ((g.23271.CDS.4211)) | -
Methylglyoxal Synthase | Dihydroxyacetone phosphate -> methylglyoxal + hydrogenphosphate | cytosol | 4.2.3.3 | g.23271.CDS.247 | -
Lactoylglutathione Lyase | Reduced glutathione + methylglyoxal -> (R)-S-lactoylglutathionate(1-) | cytosol | 4.4.1.5 | g.23271.CDS.368 | -
Hydroxyacylglutathione Hydrolase | Water + (R)-S-lactoylglutathionate(1-) -> Reduced glutathione + proton + D-lactate | cytosol | 3.1.2.6 | g.23271.CDS.2954 | -
D-Lactate dehydrogenase irreversible | 2 Ferricytochrome c + D-lactate -> 2 Ferrocytochrome C + 2 proton + Pyruvate | cytosol | 1.1.2.4, 1.1.2.5 | g.23271.CDS.3886 or g.23271.CDS.3226 | -
D-lactate dehydrogenase | D-lactate + Ubiquinone-8 -> Pyruvate + Ubiquinol-8 | cytosol | 1.1.2.4 | g.23271.CDS.3886 or g.23271.CDS.3226 | -
phosphoenolpyruvate carboxylase | Carbon dioxide + Water + Phosphoenolpyruvate -> proton + Oxaloacetate + hydrogenphosphate | cytosol | 4.1.1.31 | g.23271.CDS.3412 | -
Pyrophosphate:oxaloacetate carboxy-lyase (transphosphorylating) | Oxaloacetate + Diphosphate -> Carbon dioxide + Phosphoenolpyruvate + hydrogenphosphate | cytosol | - | g.23271.CDS.1816 | -